Glycine and Serine Metabolism in an organism or community that the file does not name
Subsystem of iUTI89_1310 (pascalaldo/bigg_models_data), a genome-scale metabolic model of an organism or community that the file does not name. It holds 14 reactions and 14 genes.
The model file names no subsystems; reactions are grouped by the subsystem or pathway that their identifiers have in BiGG, VMH, KEGG or MetaCyc, so a group may be only a fragment of its pathway.

- NADP+ + D-Serine ⇌ 2-Aminomalonate semialdehyde + H+ + NADPH in the cytosol. D-serine dehydrogenase, encoded by UTI89_C1762.
- NADP+ + L-Serine ⇌ 2-Aminomalonate semialdehyde + H+ + NADPH in the cytosol. L-serine dehydrogenase (EC 1.1.1.276), encoded by UTI89_C1762.
- ATP + (R)-Glycerate → D-Glycerate 2-phosphate + ADP + H+ in the cytosol. glycerate kinase (EC 2.7.1.165, 2.7.1.31), encoded by UTI89_C3555.
- N-Methyltryptophan + H2O + O2 → Formaldehyde + Hydrogen peroxide + L-Tryptophan in the cytosol. N-methyltryptophan oxidase (EC 1.5.3.2), encoded by UTI89_C1184.
- 3-Phospho-D-glycerate + NAD+ → 3-Phosphohydroxypyruvate + H+ + NADH in the cytosol. phosphoglycerate dehydrogenase (EC 1.1.1.95), encoded by UTI89_C3299.
- 3-Phosphohydroxypyruvate + L-Glutamate → 2-Oxoglutarate + O-Phospho-L-serine in the cytosol. phosphoserine transaminase (EC 2.6.1.52), encoded by UTI89_C0978.
- H2O + O-Phospho-L-serine → Phosphate + L-Serine in the cytosol. phosphoserine phosphatase (L-serine) (EC 3.1.3.3), encoded by UTI89_C5159.
- L-Serine + 5,6,7,8-Tetrahydrofolate ⇌ Glycine + H2O + 5,10-Methylenetetrahydrofolate in the cytosol. glycine hydroxymethyltransferase, reversible (EC 2.1.2.1), encoded by UTI89_C2870.
- Acetyl-CoA + Glycine ⇌ L-2-Amino-3-oxobutanoate + CoA in the cytosol. glycine C-acetyltransferase (EC 2.3.1.29, 2.3.1.37), encoded by UTI89_C4163.
- L-Serine → Ammonium + Pyruvate in the cytosol. L-serine deaminase (EC 4.3.1.15, 4.3.1.17, 4.3.1.19), encoded by UTI89_C3547 or UTI89_C2010 or UTI89_C2010 or UTI89_C4261.
- H2O + O-Phospho-L-serine → Phosphate + L-Serine in the periplasm. phospho-L-serine phosphatase (periplasmic) (EC 3.1.3.3), encoded by UTI89_C4641.
- H2O + O2 + Sarcosine → Formaldehyde + Glycine + Hydrogen peroxide in the cytosol. sarcosine oxidase (EC 1.5.3.1), encoded by UTI89_C1184.
- D-Serine → Ammonium + Pyruvate in the cytosol. D-serine deaminase (EC 4.3.1.18), encoded by UTI89_C4955.
- NAD+ + L-Threonine → L-2-Amino-3-oxobutanoate + H+ + NADH in the cytosol. L-threonine dehydrogenase (EC 1.1.1.103), encoded by UTI89_C4162.

Genes: UTI89_C1762, UTI89_C2870, UTI89_C4163, UTI89_C3555, UTI89_C1184, UTI89_C3299, UTI89_C0978, UTI89_C5159, UTI89_C4641, UTI89_C4955, UTI89_C3547, UTI89_C2010, UTI89_C4261, UTI89_C4162